Acyl-protein thioesterase 1 (gene LYPLA1, UniProt O75608, HMDBP00056, locus 8q11.23); also called APT-1, LPL-I, LysoPLA I, Lysophospholipase 1, Lysophospholipase I, hAPT1 (part 7 of 9)

Organism: Homo sapiens

Associated metabolites:
PC(22:1(13Z)/20:4(5Z,8Z,10E,14Z)-OH(12S)); PC(22:1(13Z)/20:4(5Z,8Z,11Z,13E)+=O(15)); PC(22:1(13Z)/20:4(5Z,8Z,11Z,13E)-OH(15S)); PC(22:1(13Z)/20:4(5Z,8Z,11Z,14Z)-OH(16R)); PC(22:1(13Z)/20:4(5Z,8Z,11Z,14Z)-OH(17)); PC(22:1(13Z)/20:4(5Z,8Z,11Z,14Z)-OH(18R)); PC(22:1(13Z)/20:4(5Z,8Z,11Z,14Z)-OH(19S)); PC(22:1(13Z)/20:4(5Z,8Z,11Z,14Z)-OH(20)); PC(22:1(13Z)/20:4(6E,8Z,11Z,13E)-2OH(5S,15S)); PC(22:1(13Z)/20:4(6E,8Z,11Z,14Z)+=O(5)); PC(22:1(13Z)/20:4(6E,8Z,11Z,14Z)-OH(5S)); PC(22:1(13Z)/20:4(6Z,8E,10E,14Z)-2OH(5S,12R)); PC(22:1(13Z)/20:4(7E,9E,11Z,13E)-3OH(5S,6R,15S)); PC(22:1(13Z)/20:4(8Z,11Z,14Z,17Z)-2OH(5S,6R)); PC(22:1(13Z)/20:5(5Z,8Z,10E,14Z,17Z)-OH(12)); PC(22:1(13Z)/20:5(5Z,8Z,11Z,14Z,16E)-OH(18)); PC(22:1(13Z)/20:5(5Z,8Z,11Z,14Z,16E)-OH(18R)); PC(22:1(13Z)/20:5(6E,8Z,11Z,14Z,17Z)-OH(5)); PC(22:1(13Z)/20:5(7Z,9Z,11E,13E,17Z)-3OH(5,6,15)); PC(22:1(13Z)/22:5(4Z,7Z,10Z,13Z,19Z)-O(16,17)); PC(22:1(13Z)/22:6(4Z,7Z,10Z,12E,16Z,19Z)-OH(14)); PC(22:1(13Z)/22:6(4Z,7Z,10Z,13E,15E,19Z)-OH(17)); PC(22:1(13Z)/22:6(4Z,7Z,11E,13Z,15E,19Z)-2OH(10S,17)); PC(22:1(13Z)/22:6(4Z,8Z,10Z,13Z,16Z,19Z)-OH(7)); PC(22:1(13Z)/22:6(5Z,7Z,10Z,13Z,16Z,19Z)-OH(4)); PC(22:1(13Z)/22:6(5Z,8E,10Z,13Z,15E,19Z)-2OH(7S, 17S)); PC(22:1(13Z)/5-iso PGF2VI); PC(22:1(13Z)/6 keto-PGF1alpha); PC(22:1(13Z)/LTE4); PC(22:1(13Z)/PGD1); PC(22:1(13Z)/PGD2); PC(22:1(13Z)/PGE1); PC(22:1(13Z)/PGE2); PC(22:1(13Z)/PGF1alpha); PC(22:1(13Z)/PGF2alpha); PC(22:1(13Z)/PGJ2); PC(22:1(13Z)/TXB2); PC(22:2(13Z,16Z)/18:1(12Z)-2OH(9,10)); PC(22:2(13Z,16Z)/18:1(12Z)-O(9S,10R)); PC(22:2(13Z,16Z)/18:1(9Z)-O(12,13)); PC(22:2(13Z,16Z)/18:2(10E,12Z)+=O(9)); PC(22:2(13Z,16Z)/18:2(9Z,11E)+=O(13)); PC(22:2(13Z,16Z)/18:3(10,12,15)-OH(9)); PC(22:2(13Z,16Z)/18:3(9,11,15)-OH(13)); PC(22:2(13Z,16Z)/20:3(5Z,11Z,14Z)-O(8,9)); PC(22:2(13Z,16Z)/20:3(5Z,8Z,11Z)-O(14R,15S)); PC(22:2(13Z,16Z)/20:3(5Z,8Z,14Z)-O(11S,12R)); PC(22:2(13Z,16Z)/20:3(6,8,11)-OH(5)); PC(22:2(13Z,16Z)/20:3(8Z,11Z,14Z)-2OH(5,6)); PC(22:2(13Z,16Z)/20:3(8Z,11Z,14Z)-O(5,6)); PC(22:2(13Z,16Z)/20:4(5E,8Z,12Z,14Z)-OH(11R)); PC(22:2(13Z,16Z)/20:4(5Z,7E,11Z,14Z)-OH(9)); PC(22:2(13Z,16Z)/20:4(5Z,8Z,10E,14Z)-OH(12S)); PC(22:2(13Z,16Z)/20:4(5Z,8Z,11Z,13E)+=O(15)); PC(22:2(13Z,16Z)/20:4(5Z,8Z,11Z,13E)-OH(15S)); PC(22:2(13Z,16Z)/20:4(5Z,8Z,11Z,14Z)-OH(16R)); PC(22:2(13Z,16Z)/20:4(5Z,8Z,11Z,14Z)-OH(17)); PC(22:2(13Z,16Z)/20:4(5Z,8Z,11Z,14Z)-OH(18R)); PC(22:2(13Z,16Z)/20:4(5Z,8Z,11Z,14Z)-OH(19S)); PC(22:2(13Z,16Z)/20:4(5Z,8Z,11Z,14Z)-OH(20)); PC(22:2(13Z,16Z)/20:4(6E,8Z,11Z,13E)-2OH(5S,15S)); PC(22:2(13Z,16Z)/20:4(6E,8Z,11Z,14Z)+=O(5)); PC(22:2(13Z,16Z)/20:4(6E,8Z,11Z,14Z)-OH(5S)); PC(22:2(13Z,16Z)/20:4(6Z,8E,10E,14Z)-2OH(5S,12R)); PC(22:2(13Z,16Z)/20:4(7E,9E,11Z,13E)-3OH(5S,6R,15S)); PC(22:2(13Z,16Z)/20:4(8Z,11Z,14Z,17Z)-2OH(5S,6R)); PC(22:2(13Z,16Z)/20:5(5Z,8Z,10E,14Z,17Z)-OH(12)); PC(22:2(13Z,16Z)/20:5(5Z,8Z,11Z,14Z,16E)-OH(18)); PC(22:2(13Z,16Z)/20:5(5Z,8Z,11Z,14Z,16E)-OH(18R)); PC(22:2(13Z,16Z)/20:5(6E,8Z,11Z,14Z,17Z)-OH(5)); PC(22:2(13Z,16Z)/20:5(7Z,9Z,11E,13E,17Z)-3OH(5,6,15)); PC(22:2(13Z,16Z)/22:5(4Z,7Z,10Z,13Z,19Z)-O(16,17)); PC(22:2(13Z,16Z)/22:6(4Z,7Z,10Z,12E,16Z,19Z)-OH(14)); PC(22:2(13Z,16Z)/22:6(4Z,7Z,10Z,13E,15E,19Z)-OH(17)); PC(22:2(13Z,16Z)/22:6(4Z,7Z,11E,13Z,15E,19Z)-2OH(10S,17)); PC(22:2(13Z,16Z)/22:6(4Z,8Z,10Z,13Z,16Z,19Z)-OH(7)); PC(22:2(13Z,16Z)/22:6(5Z,7Z,10Z,13Z,16Z,19Z)-OH(4)); PC(22:2(13Z,16Z)/22:6(5Z,8E,10Z,13Z,15E,19Z)-2OH(7S, 17S)); PC(22:2(13Z,16Z)/5-iso PGF2VI); PC(22:2(13Z,16Z)/6 keto-PGF1alpha); PC(22:2(13Z,16Z)/LTE4); PC(22:2(13Z,16Z)/PGD1); PC(22:2(13Z,16Z)/PGD2); PC(22:2(13Z,16Z)/PGE1); PC(22:2(13Z,16Z)/PGE2); PC(22:2(13Z,16Z)/PGF1alpha); PC(22:2(13Z,16Z)/PGF2alpha); PC(22:2(13Z,16Z)/PGJ2); PC(22:2(13Z,16Z)/TXB2); PC(22:3(10Z,13Z,16Z)/18:1(12Z)-2OH(9,10)); PC(22:3(10Z,13Z,16Z)/18:1(12Z)-O(9S,10R)); PC(22:3(10Z,13Z,16Z)/18:1(9Z)-O(12,13)); PC(22:3(10Z,13Z,16Z)/18:2(10E,12Z)+=O(9)); PC(22:3(10Z,13Z,16Z)/18:2(9Z,11E)+=O(13)); PC(22:3(10Z,13Z,16Z)/18:3(10,12,15)-OH(9)); PC(22:3(10Z,13Z,16Z)/18:3(9,11,15)-OH(13)); PC(22:3(10Z,13Z,16Z)/20:3(5Z,11Z,14Z)-O(8,9)); PC(22:3(10Z,13Z,16Z)/20:3(5Z,8Z,11Z)-O(14R,15S)); PC(22:3(10Z,13Z,16Z)/20:3(5Z,8Z,14Z)-O(11S,12R)); PC(22:3(10Z,13Z,16Z)/20:3(6,8,11)-OH(5)); PC(22:3(10Z,13Z,16Z)/20:3(8Z,11Z,14Z)-2OH(5,6)); PC(22:3(10Z,13Z,16Z)/20:3(8Z,11Z,14Z)-O(5,6)); PC(22:3(10Z,13Z,16Z)/20:4(5E,8Z,12Z,14Z)-OH(11R)); PC(22:3(10Z,13Z,16Z)/20:4(5Z,7E,11Z,14Z)-OH(9)); PC(22:3(10Z,13Z,16Z)/20:4(5Z,8Z,10E,14Z)-OH(12S)); PC(22:3(10Z,13Z,16Z)/20:4(5Z,8Z,11Z,13E)+=O(15)); PC(22:3(10Z,13Z,16Z)/20:4(5Z,8Z,11Z,13E)-OH(15S)); PC(22:3(10Z,13Z,16Z)/20:4(5Z,8Z,11Z,14Z)-OH(16R)); PC(22:3(10Z,13Z,16Z)/20:4(5Z,8Z,11Z,14Z)-OH(17)); PC(22:3(10Z,13Z,16Z)/20:4(5Z,8Z,11Z,14Z)-OH(18R)); PC(22:3(10Z,13Z,16Z)/20:4(5Z,8Z,11Z,14Z)-OH(19S)); PC(22:3(10Z,13Z,16Z)/20:4(5Z,8Z,11Z,14Z)-OH(20)); PC(22:3(10Z,13Z,16Z)/20:4(6E,8Z,11Z,13E)-2OH(5S,15S)); PC(22:3(10Z,13Z,16Z)/20:4(6E,8Z,11Z,14Z)+=O(5)); PC(22:3(10Z,13Z,16Z)/20:4(6E,8Z,11Z,14Z)-OH(5S)); PC(22:3(10Z,13Z,16Z)/20:4(6Z,8E,10E,14Z)-2OH(5S,12R)); PC(22:3(10Z,13Z,16Z)/20:4(7E,9E,11Z,13E)-3OH(5S,6R,15S)); PC(22:3(10Z,13Z,16Z)/20:4(8Z,11Z,14Z,17Z)-2OH(5S,6R)); PC(22:3(10Z,13Z,16Z)/20:5(5Z,8Z,10E,14Z,17Z)-OH(12)); PC(22:3(10Z,13Z,16Z)/20:5(5Z,8Z,11Z,14Z,16E)-OH(18)); PC(22:3(10Z,13Z,16Z)/20:5(5Z,8Z,11Z,14Z,16E)-OH(18R)); PC(22:3(10Z,13Z,16Z)/20:5(6E,8Z,11Z,14Z,17Z)-OH(5)); PC(22:3(10Z,13Z,16Z)/20:5(7Z,9Z,11E,13E,17Z)-3OH(5,6,15)); PC(22:3(10Z,13Z,16Z)/22:5(4Z,7Z,10Z,13Z,19Z)-O(16,17)); PC(22:3(10Z,13Z,16Z)/22:6(4Z,7Z,10Z,12E,16Z,19Z)-OH(14)); PC(22:3(10Z,13Z,16Z)/22:6(4Z,7Z,10Z,13E,15E,19Z)-OH(17)); PC(22:3(10Z,13Z,16Z)/22:6(4Z,7Z,11E,13Z,15E,19Z)-2OH(10S,17)); PC(22:3(10Z,13Z,16Z)/22:6(4Z,8Z,10Z,13Z,16Z,19Z)-OH(7)); PC(22:3(10Z,13Z,16Z)/22:6(5Z,7Z,10Z,13Z,16Z,19Z)-OH(4)); PC(22:3(10Z,13Z,16Z)/22:6(5Z,8E,10Z,13Z,15E,19Z)-2OH(7S, 17S)); PC(22:3(10Z,13Z,16Z)/5-iso PGF2VI); PC(22:3(10Z,13Z,16Z)/6 keto-PGF1alpha); PC(22:3(10Z,13Z,16Z)/LTE4); PC(22:3(10Z,13Z,16Z)/PGD1); PC(22:3(10Z,13Z,16Z)/PGD2); PC(22:3(10Z,13Z,16Z)/PGE1); PC(22:3(10Z,13Z,16Z)/PGE2); PC(22:3(10Z,13Z,16Z)/PGF1alpha); PC(22:3(10Z,13Z,16Z)/PGF2alpha); PC(22:3(10Z,13Z,16Z)/PGJ2); PC(22:3(10Z,13Z,16Z)/TXB2); PC(22:4(7Z,10Z,13Z,16Z)/18:1(12Z)-2OH(9,10)); PC(22:4(7Z,10Z,13Z,16Z)/18:1(12Z)-O(9S,10R)); PC(22:4(7Z,10Z,13Z,16Z)/18:1(9Z)-O(12,13)); PC(22:4(7Z,10Z,13Z,16Z)/18:2(10E,12Z)+=O(9)); PC(22:4(7Z,10Z,13Z,16Z)/18:2(9Z,11E)+=O(13)); PC(22:4(7Z,10Z,13Z,16Z)/18:3(10,12,15)-OH(9)); PC(22:4(7Z,10Z,13Z,16Z)/18:3(9,11,15)-OH(13)); PC(22:4(7Z,10Z,13Z,16Z)/20:3(5Z,11Z,14Z)-O(8,9)); PC(22:4(7Z,10Z,13Z,16Z)/20:3(5Z,8Z,11Z)-O(14R,15S)); PC(22:4(7Z,10Z,13Z,16Z)/20:3(5Z,8Z,14Z)-O(11S,12R)); PC(22:4(7Z,10Z,13Z,16Z)/20:3(6,8,11)-OH(5)); PC(22:4(7Z,10Z,13Z,16Z)/20:3(8Z,11Z,14Z)-2OH(5,6)); PC(22:4(7Z,10Z,13Z,16Z)/20:3(8Z,11Z,14Z)-O(5,6)); PC(22:4(7Z,10Z,13Z,16Z)/20:4(5E,8Z,12Z,14Z)-OH(11R)); PC(22:4(7Z,10Z,13Z,16Z)/20:4(5Z,7E,11Z,14Z)-OH(9)); PC(22:4(7Z,10Z,13Z,16Z)/20:4(5Z,8Z,10E,14Z)-OH(12S)); PC(22:4(7Z,10Z,13Z,16Z)/20:4(5Z,8Z,11Z,13E)+=O(15)); PC(22:4(7Z,10Z,13Z,16Z)/20:4(5Z,8Z,11Z,13E)-OH(15S)); PC(22:4(7Z,10Z,13Z,16Z)/20:4(5Z,8Z,11Z,14Z)-OH(16R)); PC(22:4(7Z,10Z,13Z,16Z)/20:4(5Z,8Z,11Z,14Z)-OH(17)); PC(22:4(7Z,10Z,13Z,16Z)/20:4(5Z,8Z,11Z,14Z)-OH(18R)); PC(22:4(7Z,10Z,13Z,16Z)/20:4(5Z,8Z,11Z,14Z)-OH(19S)); PC(22:4(7Z,10Z,13Z,16Z)/20:4(5Z,8Z,11Z,14Z)-OH(20)); PC(22:4(7Z,10Z,13Z,16Z)/20:4(6E,8Z,11Z,13E)-2OH(5S,15S)); PC(22:4(7Z,10Z,13Z,16Z)/20:4(6E,8Z,11Z,14Z)+=O(5)); PC(22:4(7Z,10Z,13Z,16Z)/20:4(6E,8Z,11Z,14Z)-OH(5S)); PC(22:4(7Z,10Z,13Z,16Z)/20:4(6Z,8E,10E,14Z)-2OH(5S,12R)); PC(22:4(7Z,10Z,13Z,16Z)/20:4(7E,9E,11Z,13E)-3OH(5S,6R,15S)); PC(22:4(7Z,10Z,13Z,16Z)/20:4(8Z,11Z,14Z,17Z)-2OH(5S,6R)); PC(22:4(7Z,10Z,13Z,16Z)/20:5(5Z,8Z,10E,14Z,17Z)-OH(12)); PC(22:4(7Z,10Z,13Z,16Z)/20:5(5Z,8Z,11Z,14Z,16E)-OH(18)); PC(22:4(7Z,10Z,13Z,16Z)/20:5(5Z,8Z,11Z,14Z,16E)-OH(18R)); PC(22:4(7Z,10Z,13Z,16Z)/20:5(6E,8Z,11Z,14Z,17Z)-OH(5)); PC(22:4(7Z,10Z,13Z,16Z)/20:5(7Z,9Z,11E,13E,17Z)-3OH(5,6,15)); PC(22:4(7Z,10Z,13Z,16Z)/22:5(4Z,7Z,10Z,13Z,19Z)-O(16,17)); PC(22:4(7Z,10Z,13Z,16Z)/22:6(4Z,7Z,10Z,12E,16Z,19Z)-OH(14)); PC(22:4(7Z,10Z,13Z,16Z)/22:6(4Z,7Z,10Z,13E,15E,19Z)-OH(17)); PC(22:4(7Z,10Z,13Z,16Z)/22:6(4Z,7Z,11E,13Z,15E,19Z)-2OH(10S,17)); PC(22:4(7Z,10Z,13Z,16Z)/22:6(4Z,8Z,10Z,13Z,16Z,19Z)-OH(7)); PC(22:4(7Z,10Z,13Z,16Z)/22:6(5Z,7Z,10Z,13Z,16Z,19Z)-OH(4)); PC(22:4(7Z,10Z,13Z,16Z)/22:6(5Z,8E,10Z,13Z,15E,19Z)-2OH(7S, 17S)); PC(22:4(7Z,10Z,13Z,16Z)/5-iso PGF2VI); PC(22:4(7Z,10Z,13Z,16Z)/6 keto-PGF1alpha); PC(22:4(7Z,10Z,13Z,16Z)/LTE4); PC(22:4(7Z,10Z,13Z,16Z)/PGD1); PC(22:4(7Z,10Z,13Z,16Z)/PGD2); PC(22:4(7Z,10Z,13Z,16Z)/PGE1); PC(22:4(7Z,10Z,13Z,16Z)/PGE2); PC(22:4(7Z,10Z,13Z,16Z)/PGF1alpha); PC(22:4(7Z,10Z,13Z,16Z)/PGF2alpha); PC(22:4(7Z,10Z,13Z,16Z)/PGJ2); PC(22:4(7Z,10Z,13Z,16Z)/TXB2); PC(22:5(4Z,7Z,10Z,13Z,16Z)/18:1(12Z)-2OH(9,10)); PC(22:5(4Z,7Z,10Z,13Z,16Z)/18:1(12Z)-O(9S,10R)); PC(22:5(4Z,7Z,10Z,13Z,16Z)/18:1(9Z)-O(12,13)); PC(22:5(4Z,7Z,10Z,13Z,16Z)/18:2(10E,12Z)+=O(9)); PC(22:5(4Z,7Z,10Z,13Z,16Z)/18:2(9Z,11E)+=O(13)); PC(22:5(4Z,7Z,10Z,13Z,16Z)/18:3(10,12,15)-OH(9)); PC(22:5(4Z,7Z,10Z,13Z,16Z)/18:3(9,11,15)-OH(13)); PC(22:5(4Z,7Z,10Z,13Z,16Z)/20:3(5Z,11Z,14Z)-O(8,9)); PC(22:5(4Z,7Z,10Z,13Z,16Z)/20:3(5Z,8Z,11Z)-O(14R,15S)); PC(22:5(4Z,7Z,10Z,13Z,16Z)/20:3(5Z,8Z,14Z)-O(11S,12R)); PC(22:5(4Z,7Z,10Z,13Z,16Z)/20:3(6,8,11)-OH(5)); PC(22:5(4Z,7Z,10Z,13Z,16Z)/20:3(8Z,11Z,14Z)-2OH(5,6)); PC(22:5(4Z,7Z,10Z,13Z,16Z)/20:3(8Z,11Z,14Z)-O(5,6)); PC(22:5(4Z,7Z,10Z,13Z,16Z)/20:4(5E,8Z,12Z,14Z)-OH(11R)); PC(22:5(4Z,7Z,10Z,13Z,16Z)/20:4(5Z,7E,11Z,14Z)-OH(9)); PC(22:5(4Z,7Z,10Z,13Z,16Z)/20:4(5Z,8Z,10E,14Z)-OH(12S)); PC(22:5(4Z,7Z,10Z,13Z,16Z)/20:4(5Z,8Z,11Z,13E)+=O(15)); PC(22:5(4Z,7Z,10Z,13Z,16Z)/20:4(5Z,8Z,11Z,13E)-OH(15S)); PC(22:5(4Z,7Z,10Z,13Z,16Z)/20:4(5Z,8Z,11Z,14Z)-OH(16R)); PC(22:5(4Z,7Z,10Z,13Z,16Z)/20:4(5Z,8Z,11Z,14Z)-OH(17)); PC(22:5(4Z,7Z,10Z,13Z,16Z)/20:4(5Z,8Z,11Z,14Z)-OH(18R)); PC(22:5(4Z,7Z,10Z,13Z,16Z)/20:4(5Z,8Z,11Z,14Z)-OH(19S)); PC(22:5(4Z,7Z,10Z,13Z,16Z)/20:4(5Z,8Z,11Z,14Z)-OH(20)); PC(22:5(4Z,7Z,10Z,13Z,16Z)/20:4(6E,8Z,11Z,13E)-2OH(5S,15S)); PC(22:5(4Z,7Z,10Z,13Z,16Z)/20:4(6E,8Z,11Z,14Z)+=O(5)); PC(22:5(4Z,7Z,10Z,13Z,16Z)/20:4(6E,8Z,11Z,14Z)-OH(5S)); PC(22:5(4Z,7Z,10Z,13Z,16Z)/20:4(6Z,8E,10E,14Z)-2OH(5S,12R)); PC(22:5(4Z,7Z,10Z,13Z,16Z)/20:4(7E,9E,11Z,13E)-3OH(5S,6R,15S)); PC(22:5(4Z,7Z,10Z,13Z,16Z)/20:4(8Z,11Z,14Z,17Z)-2OH(5S,6R)); PC(22:5(4Z,7Z,10Z,13Z,16Z)/20:5(5Z,8Z,10E,14Z,17Z)-OH(12)); PC(22:5(4Z,7Z,10Z,13Z,16Z)/20:5(5Z,8Z,11Z,14Z,16E)-OH(18)); PC(22:5(4Z,7Z,10Z,13Z,16Z)/20:5(5Z,8Z,11Z,14Z,16E)-OH(18R)); PC(22:5(4Z,7Z,10Z,13Z,16Z)/20:5(6E,8Z,11Z,14Z,17Z)-OH(5)); PC(22:5(4Z,7Z,10Z,13Z,16Z)/20:5(7Z,9Z,11E,13E,17Z)-3OH(5,6,15)); PC(22:5(4Z,7Z,10Z,13Z,16Z)/22:5(4Z,7Z,10Z,13Z,19Z)-O(16,17)); PC(22:5(4Z,7Z,10Z,13Z,16Z)/22:6(4Z,7Z,10Z,12E,16Z,19Z)-OH(14)); PC(22:5(4Z,7Z,10Z,13Z,16Z)/22:6(4Z,7Z,10Z,13E,15E,19Z)-OH(17)); PC(22:5(4Z,7Z,10Z,13Z,16Z)/22:6(4Z,7Z,11E,13Z,15E,19Z)-2OH(10S,17)); PC(22:5(4Z,7Z,10Z,13Z,16Z)/22:6(4Z,8Z,10Z,13Z,16Z,19Z)-OH(7)); PC(22:5(4Z,7Z,10Z,13Z,16Z)/22:6(5Z,7Z,10Z,13Z,16Z,19Z)-OH(4)); PC(22:5(4Z,7Z,10Z,13Z,16Z)/22:6(5Z,8E,10Z,13Z,15E,19Z)-2OH(7S, 17S)); PC(22:5(4Z,7Z,10Z,13Z,16Z)/5-iso PGF2VI); PC(22:5(4Z,7Z,10Z,13Z,16Z)/6 keto-PGF1alpha); PC(22:5(4Z,7Z,10Z,13Z,16Z)/LTE4); PC(22:5(4Z,7Z,10Z,13Z,16Z)/PGD1); PC(22:5(4Z,7Z,10Z,13Z,16Z)/PGD2); PC(22:5(4Z,7Z,10Z,13Z,16Z)/PGE1); PC(22:5(4Z,7Z,10Z,13Z,16Z)/PGE2); PC(22:5(4Z,7Z,10Z,13Z,16Z)/PGF1alpha); PC(22:5(4Z,7Z,10Z,13Z,16Z)/PGF2alpha); PC(22:5(4Z,7Z,10Z,13Z,16Z)/PGJ2); PC(22:5(4Z,7Z,10Z,13Z,16Z)/TXB2); PC(22:5(4Z,7Z,10Z,13Z,19Z)-O(16,17)/14:0); PC(22:5(4Z,7Z,10Z,13Z,19Z)-O(16,17)/14:1(9Z)); PC(22:5(4Z,7Z,10Z,13Z,19Z)-O(16,17)/15:0); PC(22:5(4Z,7Z,10Z,13Z,19Z)-O(16,17)/16:0); PC(22:5(4Z,7Z,10Z,13Z,19Z)-O(16,17)/16:1(9Z)); PC(22:5(4Z,7Z,10Z,13Z,19Z)-O(16,17)/17:0); PC(22:5(4Z,7Z,10Z,13Z,19Z)-O(16,17)/18:0); PC(22:5(4Z,7Z,10Z,13Z,19Z)-O(16,17)/18:1(11Z)); PC(22:5(4Z,7Z,10Z,13Z,19Z)-O(16,17)/18:1(9Z)); PC(22:5(4Z,7Z,10Z,13Z,19Z)-O(16,17)/18:2(9Z,12Z)); PC(22:5(4Z,7Z,10Z,13Z,19Z)-O(16,17)/18:3(6Z,9Z,12Z)); PC(22:5(4Z,7Z,10Z,13Z,19Z)-O(16,17)/18:3(9Z,12Z,15Z)); PC(22:5(4Z,7Z,10Z,13Z,19Z)-O(16,17)/18:4(6Z,9Z,12Z,15Z)); PC(22:5(4Z,7Z,10Z,13Z,19Z)-O(16,17)/20:0); PC(22:5(4Z,7Z,10Z,13Z,19Z)-O(16,17)/20:1(11Z)); PC(22:5(4Z,7Z,10Z,13Z,19Z)-O(16,17)/20:2(11Z,14Z)); PC(22:5(4Z,7Z,10Z,13Z,19Z)-O(16,17)/20:3(5Z,8Z,11Z)); PC(22:5(4Z,7Z,10Z,13Z,19Z)-O(16,17)/20:3(8Z,11Z,14Z)); PC(22:5(4Z,7Z,10Z,13Z,19Z)-O(16,17)/20:4(5Z,8Z,11Z,14Z)); PC(22:5(4Z,7Z,10Z,13Z,19Z)-O(16,17)/20:4(8Z,11Z,14Z,17Z)); PC(22:5(4Z,7Z,10Z,13Z,19Z)-O(16,17)/20:5(5Z,8Z,11Z,14Z,17Z)); PC(22:5(4Z,7Z,10Z,13Z,19Z)-O(16,17)/22:0); PC(22:5(4Z,7Z,10Z,13Z,19Z)-O(16,17)/22:1(13Z)); PC(22:5(4Z,7Z,10Z,13Z,19Z)-O(16,17)/22:2(13Z,16Z)); PC(22:5(4Z,7Z,10Z,13Z,19Z)-O(16,17)/22:3(10Z,13Z,16Z)); PC(22:5(4Z,7Z,10Z,13Z,19Z)-O(16,17)/22:4(7Z,10Z,13Z,16Z)); PC(22:5(4Z,7Z,10Z,13Z,19Z)-O(16,17)/22:5(4Z,7Z,10Z,13Z,16Z)); PC(22:5(4Z,7Z,10Z,13Z,19Z)-O(16,17)/22:5(7Z,10Z,13Z,16Z,19Z)); PC(22:5(4Z,7Z,10Z,13Z,19Z)-O(16,17)/22:6(4Z,7Z,10Z,13Z,16Z,19Z)); PC(22:5(4Z,7Z,10Z,13Z,19Z)-O(16,17)/24:0); PC(22:5(4Z,7Z,10Z,13Z,19Z)-O(16,17)/24:1(15Z)); PC(22:5(4Z,7Z,10Z,13Z,19Z)-O(16,17)/2:0); PC(22:5(4Z,7Z,10Z,13Z,19Z)-O(16,17)/DiMe(11,3)); PC(22:5(4Z,7Z,10Z,13Z,19Z)-O(16,17)/DiMe(11,5)); PC(22:5(4Z,7Z,10Z,13Z,19Z)-O(16,17)/DiMe(13,5)); PC(22:5(4Z,7Z,10Z,13Z,19Z)-O(16,17)/DiMe(9,3)); PC(22:5(4Z,7Z,10Z,13Z,19Z)-O(16,17)/DiMe(9,5)); PC(22:5(4Z,7Z,10Z,13Z,19Z)-O(16,17)/P-16:0); PC(22:5(4Z,7Z,10Z,13Z,19Z)-O(16,17)/P-18:0); PC(22:5(4Z,7Z,10Z,13Z,19Z)-O(16,17)/P-18:1(11Z)); PC(22:5(4Z,7Z,10Z,13Z,19Z)-O(16,17)/P-18:1(9Z)); PC(22:5(7Z,10Z,13Z,16Z,19Z)/18:1(12Z)-2OH(9,10)); PC(22:5(7Z,10Z,13Z,16Z,19Z)/18:1(12Z)-O(9S,10R)); PC(22:5(7Z,10Z,13Z,16Z,19Z)/18:1(9Z)-O(12,13)); PC(22:5(7Z,10Z,13Z,16Z,19Z)/18:2(10E,12Z)+=O(9)); PC(22:5(7Z,10Z,13Z,16Z,19Z)/18:2(9Z,11E)+=O(13)); PC(22:5(7Z,10Z,13Z,16Z,19Z)/18:3(10,12,15)-OH(9)); PC(22:5(7Z,10Z,13Z,16Z,19Z)/18:3(9,11,15)-OH(13)); PC(22:5(7Z,10Z,13Z,16Z,19Z)/20:3(5Z,11Z,14Z)-O(8,9)); PC(22:5(7Z,10Z,13Z,16Z,19Z)/20:3(5Z,8Z,11Z)-O(14R,15S)); PC(22:5(7Z,10Z,13Z,16Z,19Z)/20:3(5Z,8Z,14Z)-O(11S,12R)); PC(22:5(7Z,10Z,13Z,16Z,19Z)/20:3(6,8,11)-OH(5)); PC(22:5(7Z,10Z,13Z,16Z,19Z)/20:3(8Z,11Z,14Z)-2OH(5,6)); PC(22:5(7Z,10Z,13Z,16Z,19Z)/20:3(8Z,11Z,14Z)-O(5,6)); PC(22:5(7Z,10Z,13Z,16Z,19Z)/20:4(5E,8Z,12Z,14Z)-OH(11R)); PC(22:5(7Z,10Z,13Z,16Z,19Z)/20:4(5Z,7E,11Z,14Z)-OH(9)); PC(22:5(7Z,10Z,13Z,16Z,19Z)/20:4(5Z,8Z,10E,14Z)-OH(12S)); PC(22:5(7Z,10Z,13Z,16Z,19Z)/20:4(5Z,8Z,11Z,13E)+=O(15)); PC(22:5(7Z,10Z,13Z,16Z,19Z)/20:4(5Z,8Z,11Z,13E)-OH(15S)); PC(22:5(7Z,10Z,13Z,16Z,19Z)/20:4(5Z,8Z,11Z,14Z)-OH(16R)); PC(22:5(7Z,10Z,13Z,16Z,19Z)/20:4(5Z,8Z,11Z,14Z)-OH(17)); PC(22:5(7Z,10Z,13Z,16Z,19Z)/20:4(5Z,8Z,11Z,14Z)-OH(18R)); PC(22:5(7Z,10Z,13Z,16Z,19Z)/20:4(5Z,8Z,11Z,14Z)-OH(19S)); PC(22:5(7Z,10Z,13Z,16Z,19Z)/20:4(5Z,8Z,11Z,14Z)-OH(20)); PC(22:5(7Z,10Z,13Z,16Z,19Z)/20:4(6E,8Z,11Z,13E)-2OH(5S,15S)); PC(22:5(7Z,10Z,13Z,16Z,19Z)/20:4(6E,8Z,11Z,14Z)+=O(5)); PC(22:5(7Z,10Z,13Z,16Z,19Z)/20:4(6E,8Z,11Z,14Z)-OH(5S)); PC(22:5(7Z,10Z,13Z,16Z,19Z)/20:4(6Z,8E,10E,14Z)-2OH(5S,12R)); PC(22:5(7Z,10Z,13Z,16Z,19Z)/20:4(7E,9E,11Z,13E)-3OH(5S,6R,15S)); PC(22:5(7Z,10Z,13Z,16Z,19Z)/20:4(8Z,11Z,14Z,17Z)-2OH(5S,6R)); PC(22:5(7Z,10Z,13Z,16Z,19Z)/20:5(5Z,8Z,10E,14Z,17Z)-OH(12)); PC(22:5(7Z,10Z,13Z,16Z,19Z)/20:5(5Z,8Z,11Z,14Z,16E)-OH(18)); PC(22:5(7Z,10Z,13Z,16Z,19Z)/20:5(5Z,8Z,11Z,14Z,16E)-OH(18R)); PC(22:5(7Z,10Z,13Z,16Z,19Z)/20:5(6E,8Z,11Z,14Z,17Z)-OH(5)); PC(22:5(7Z,10Z,13Z,16Z,19Z)/20:5(7Z,9Z,11E,13E,17Z)-3OH(5,6,15)); PC(22:5(7Z,10Z,13Z,16Z,19Z)/22:5(4Z,7Z,10Z,13Z,19Z)-O(16,17)); PC(22:5(7Z,10Z,13Z,16Z,19Z)/22:6(4Z,7Z,10Z,12E,16Z,19Z)-OH(14)); PC(22:5(7Z,10Z,13Z,16Z,19Z)/22:6(4Z,7Z,10Z,13E,15E,19Z)-OH(17)); PC(22:5(7Z,10Z,13Z,16Z,19Z)/22:6(4Z,7Z,11E,13Z,15E,19Z)-2OH(10S,17)); PC(22:5(7Z,10Z,13Z,16Z,19Z)/22:6(4Z,8Z,10Z,13Z,16Z,19Z)-OH(7)); PC(22:5(7Z,10Z,13Z,16Z,19Z)/22:6(5Z,7Z,10Z,13Z,16Z,19Z)-OH(4)); PC(22:5(7Z,10Z,13Z,16Z,19Z)/22:6(5Z,8E,10Z,13Z,15E,19Z)-2OH(7S, 17S)); PC(22:5(7Z,10Z,13Z,16Z,19Z)/5-iso PGF2VI); PC(22:5(7Z,10Z,13Z,16Z,19Z)/6 keto-PGF1alpha); PC(22:5(7Z,10Z,13Z,16Z,19Z)/LTE4); PC(22:5(7Z,10Z,13Z,16Z,19Z)/PGD1); PC(22:5(7Z,10Z,13Z,16Z,19Z)/PGD2); PC(22:5(7Z,10Z,13Z,16Z,19Z)/PGE1); PC(22:5(7Z,10Z,13Z,16Z,19Z)/PGE2); PC(22:5(7Z,10Z,13Z,16Z,19Z)/PGF1alpha); PC(22:5(7Z,10Z,13Z,16Z,19Z)/PGF2alpha); PC(22:5(7Z,10Z,13Z,16Z,19Z)/PGJ2); PC(22:5(7Z,10Z,13Z,16Z,19Z)/TXB2); PC(22:6(4Z,7Z,10Z,12E,16Z,19Z)-OH(14)/14:0); PC(22:6(4Z,7Z,10Z,12E,16Z,19Z)-OH(14)/14:1(9Z)); PC(22:6(4Z,7Z,10Z,12E,16Z,19Z)-OH(14)/15:0); PC(22:6(4Z,7Z,10Z,12E,16Z,19Z)-OH(14)/16:0); PC(22:6(4Z,7Z,10Z,12E,16Z,19Z)-OH(14)/16:1(9Z)); PC(22:6(4Z,7Z,10Z,12E,16Z,19Z)-OH(14)/17:0); PC(22:6(4Z,7Z,10Z,12E,16Z,19Z)-OH(14)/18:0); PC(22:6(4Z,7Z,10Z,12E,16Z,19Z)-OH(14)/18:1(11Z)); PC(22:6(4Z,7Z,10Z,12E,16Z,19Z)-OH(14)/18:1(9Z)); PC(22:6(4Z,7Z,10Z,12E,16Z,19Z)-OH(14)/18:2(9Z,12Z)); PC(22:6(4Z,7Z,10Z,12E,16Z,19Z)-OH(14)/18:3(6Z,9Z,12Z)); PC(22:6(4Z,7Z,10Z,12E,16Z,19Z)-OH(14)/18:3(9Z,12Z,15Z)); PC(22:6(4Z,7Z,10Z,12E,16Z,19Z)-OH(14)/18:4(6Z,9Z,12Z,15Z)); PC(22:6(4Z,7Z,10Z,12E,16Z,19Z)-OH(14)/20:0); PC(22:6(4Z,7Z,10Z,12E,16Z,19Z)-OH(14)/20:1(11Z)); PC(22:6(4Z,7Z,10Z,12E,16Z,19Z)-OH(14)/20:2(11Z,14Z)); PC(22:6(4Z,7Z,10Z,12E,16Z,19Z)-OH(14)/20:3(5Z,8Z,11Z)); PC(22:6(4Z,7Z,10Z,12E,16Z,19Z)-OH(14)/20:3(8Z,11Z,14Z)); PC(22:6(4Z,7Z,10Z,12E,16Z,19Z)-OH(14)/20:4(5Z,8Z,11Z,14Z)); PC(22:6(4Z,7Z,10Z,12E,16Z,19Z)-OH(14)/20:4(8Z,11Z,14Z,17Z)); PC(22:6(4Z,7Z,10Z,12E,16Z,19Z)-OH(14)/20:5(5Z,8Z,11Z,14Z,17Z)); PC(22:6(4Z,7Z,10Z,12E,16Z,19Z)-OH(14)/22:0); PC(22:6(4Z,7Z,10Z,12E,16Z,19Z)-OH(14)/22:1(13Z)); PC(22:6(4Z,7Z,10Z,12E,16Z,19Z)-OH(14)/22:2(13Z,16Z)); PC(22:6(4Z,7Z,10Z,12E,16Z,19Z)-OH(14)/22:3(10Z,13Z,16Z)); PC(22:6(4Z,7Z,10Z,12E,16Z,19Z)-OH(14)/22:4(7Z,10Z,13Z,16Z)); PC(22:6(4Z,7Z,10Z,12E,16Z,19Z)-OH(14)/22:5(4Z,7Z,10Z,13Z,16Z)); PC(22:6(4Z,7Z,10Z,12E,16Z,19Z)-OH(14)/22:5(7Z,10Z,13Z,16Z,19Z)); PC(22:6(4Z,7Z,10Z,12E,16Z,19Z)-OH(14)/22:6(4Z,7Z,10Z,13Z,16Z,19Z)); PC(22:6(4Z,7Z,10Z,12E,16Z,19Z)-OH(14)/24:0); PC(22:6(4Z,7Z,10Z,12E,16Z,19Z)-OH(14)/24:1(15Z)); PC(22:6(4Z,7Z,10Z,12E,16Z,19Z)-OH(14)/2:0); PC(22:6(4Z,7Z,10Z,12E,16Z,19Z)-OH(14)/DiMe(11,3)); PC(22:6(4Z,7Z,10Z,12E,16Z,19Z)-OH(14)/DiMe(13,5)); PC(22:6(4Z,7Z,10Z,12E,16Z,19Z)-OH(14)/DiMe(9,3)); PC(22:6(4Z,7Z,10Z,12E,16Z,19Z)-OH(14)/DiMe(9,5)); PC(22:6(4Z,7Z,10Z,12E,16Z,19Z)-OH(14)/P-16:0); PC(22:6(4Z,7Z,10Z,12E,16Z,19Z)-OH(14)/P-18:0); PC(22:6(4Z,7Z,10Z,12E,16Z,19Z)-OH(14)/P-18:1(11Z)); PC(22:6(4Z,7Z,10Z,12E,16Z,19Z)-OH(14)/P-18:1(9Z)); PC(22:6(4Z,7Z,10Z,13E,15E,19Z)-OH(17)/14:0); PC(22:6(4Z,7Z,10Z,13E,15E,19Z)-OH(17)/14:1(9Z)); PC(22:6(4Z,7Z,10Z,13E,15E,19Z)-OH(17)/15:0); PC(22:6(4Z,7Z,10Z,13E,15E,19Z)-OH(17)/16:0); PC(22:6(4Z,7Z,10Z,13E,15E,19Z)-OH(17)/16:1(9Z)); PC(22:6(4Z,7Z,10Z,13E,15E,19Z)-OH(17)/17:0); PC(22:6(4Z,7Z,10Z,13E,15E,19Z)-OH(17)/18:0); PC(22:6(4Z,7Z,10Z,13E,15E,19Z)-OH(17)/18:1(11Z)); PC(22:6(4Z,7Z,10Z,13E,15E,19Z)-OH(17)/18:1(9Z)); PC(22:6(4Z,7Z,10Z,13E,15E,19Z)-OH(17)/18:2(9Z,12Z)); PC(22:6(4Z,7Z,10Z,13E,15E,19Z)-OH(17)/18:3(6Z,9Z,12Z)); PC(22:6(4Z,7Z,10Z,13E,15E,19Z)-OH(17)/18:3(9Z,12Z,15Z)); PC(22:6(4Z,7Z,10Z,13E,15E,19Z)-OH(17)/18:4(6Z,9Z,12Z,15Z)); PC(22:6(4Z,7Z,10Z,13E,15E,19Z)-OH(17)/20:0); PC(22:6(4Z,7Z,10Z,13E,15E,19Z)-OH(17)/20:1(11Z)); PC(22:6(4Z,7Z,10Z,13E,15E,19Z)-OH(17)/20:2(11Z,14Z)); PC(22:6(4Z,7Z,10Z,13E,15E,19Z)-OH(17)/20:3(5Z,8Z,11Z)); PC(22:6(4Z,7Z,10Z,13E,15E,19Z)-OH(17)/20:3(8Z,11Z,14Z)); PC(22:6(4Z,7Z,10Z,13E,15E,19Z)-OH(17)/20:4(5Z,8Z,11Z,14Z)); PC(22:6(4Z,7Z,10Z,13E,15E,19Z)-OH(17)/20:4(8Z,11Z,14Z,17Z)); PC(22:6(4Z,7Z,10Z,13E,15E,19Z)-OH(17)/20:5(5Z,8Z,11Z,14Z,17Z)); PC(22:6(4Z,7Z,10Z,13E,15E,19Z)-OH(17)/22:0); PC(22:6(4Z,7Z,10Z,13E,15E,19Z)-OH(17)/22:1(13Z)); PC(22:6(4Z,7Z,10Z,13E,15E,19Z)-OH(17)/22:2(13Z,16Z)); PC(22:6(4Z,7Z,10Z,13E,15E,19Z)-OH(17)/22:3(10Z,13Z,16Z)); PC(22:6(4Z,7Z,10Z,13E,15E,19Z)-OH(17)/22:4(7Z,10Z,13Z,16Z)); PC(22:6(4Z,7Z,10Z,13E,15E,19Z)-OH(17)/22:5(4Z,7Z,10Z,13Z,16Z)); PC(22:6(4Z,7Z,10Z,13E,15E,19Z)-OH(17)/22:5(7Z,10Z,13Z,16Z,19Z)); PC(22:6(4Z,7Z,10Z,13E,15E,19Z)-OH(17)/22:6(4Z,7Z,10Z,13Z,16Z,19Z)); PC(22:6(4Z,7Z,10Z,13E,15E,19Z)-OH(17)/24:0); PC(22:6(4Z,7Z,10Z,13E,15E,19Z)-OH(17)/24:1(15Z)); PC(22:6(4Z,7Z,10Z,13E,15E,19Z)-OH(17)/2:0); PC(22:6(4Z,7Z,10Z,13E,15E,19Z)-OH(17)/DiMe(11,3)); PC(22:6(4Z,7Z,10Z,13E,15E,19Z)-OH(17)/DiMe(11,5)); PC(22:6(4Z,7Z,10Z,13E,15E,19Z)-OH(17)/DiMe(13,5)); PC(22:6(4Z,7Z,10Z,13E,15E,19Z)-OH(17)/DiMe(9,3)); PC(22:6(4Z,7Z,10Z,13E,15E,19Z)-OH(17)/DiMe(9,5)); PC(22:6(4Z,7Z,10Z,13E,15E,19Z)-OH(17)/P-16:0); PC(22:6(4Z,7Z,10Z,13E,15E,19Z)-OH(17)/P-18:0); PC(22:6(4Z,7Z,10Z,13E,15E,19Z)-OH(17)/P-18:1(11Z)); PC(22:6(4Z,7Z,10Z,13E,15E,19Z)-OH(17)/P-18:1(9Z)); PC(22:6(4Z,7Z,10Z,13Z,16Z,19Z)/18:1(12Z)-2OH(9,10)); PC(22:6(4Z,7Z,10Z,13Z,16Z,19Z)/18:1(12Z)-O(9S,10R)); PC(22:6(4Z,7Z,10Z,13Z,16Z,19Z)/18:1(9Z)-O(12,13)); PC(22:6(4Z,7Z,10Z,13Z,16Z,19Z)/18:2(10E,12Z)+=O(9)); PC(22:6(4Z,7Z,10Z,13Z,16Z,19Z)/18:2(9Z,11E)+=O(13)); PC(22:6(4Z,7Z,10Z,13Z,16Z,19Z)/18:3(10,12,15)-OH(9)); PC(22:6(4Z,7Z,10Z,13Z,16Z,19Z)/18:3(9,11,15)-OH(13)); PC(22:6(4Z,7Z,10Z,13Z,16Z,19Z)/20:3(5Z,11Z,14Z)-O(8,9)); PC(22:6(4Z,7Z,10Z,13Z,16Z,19Z)/20:3(5Z,8Z,11Z)-O(14R,15S)); PC(22:6(4Z,7Z,10Z,13Z,16Z,19Z)/20:3(5Z,8Z,14Z)-O(11S,12R)); PC(22:6(4Z,7Z,10Z,13Z,16Z,19Z)/20:3(6,8,11)-OH(5)); PC(22:6(4Z,7Z,10Z,13Z,16Z,19Z)/20:3(8Z,11Z,14Z)-2OH(5,6)); PC(22:6(4Z,7Z,10Z,13Z,16Z,19Z)/20:3(8Z,11Z,14Z)-O(5,6)); PC(22:6(4Z,7Z,10Z,13Z,16Z,19Z)/20:4(5E,8Z,12Z,14Z)-OH(11R)); PC(22:6(4Z,7Z,10Z,13Z,16Z,19Z)/20:4(5Z,7E,11Z,14Z)-OH(9)); PC(22:6(4Z,7Z,10Z,13Z,16Z,19Z)/20:4(5Z,8Z,10E,14Z)-OH(12S)); PC(22:6(4Z,7Z,10Z,13Z,16Z,19Z)/20:4(5Z,8Z,11Z,13E)+=O(15)); PC(22:6(4Z,7Z,10Z,13Z,16Z,19Z)/20:4(5Z,8Z,11Z,13E)-OH(15S)); PC(22:6(4Z,7Z,10Z,13Z,16Z,19Z)/20:4(5Z,8Z,11Z,14Z)-OH(16R)); PC(22:6(4Z,7Z,10Z,13Z,16Z,19Z)/20:4(5Z,8Z,11Z,14Z)-OH(17)); PC(22:6(4Z,7Z,10Z,13Z,16Z,19Z)/20:4(5Z,8Z,11Z,14Z)-OH(18R)); PC(22:6(4Z,7Z,10Z,13Z,16Z,19Z)/20:4(5Z,8Z,11Z,14Z)-OH(19S)); PC(22:6(4Z,7Z,10Z,13Z,16Z,19Z)/20:4(5Z,8Z,11Z,14Z)-OH(20)); PC(22:6(4Z,7Z,10Z,13Z,16Z,19Z)/20:4(6E,8Z,11Z,13E)-2OH(5S,15S)); PC(22:6(4Z,7Z,10Z,13Z,16Z,19Z)/20:4(6E,8Z,11Z,14Z)+=O(5)); PC(22:6(4Z,7Z,10Z,13Z,16Z,19Z)/20:4(6E,8Z,11Z,14Z)-OH(5S)); PC(22:6(4Z,7Z,10Z,13Z,16Z,19Z)/20:4(6Z,8E,10E,14Z)-2OH(5S,12R)); PC(22:6(4Z,7Z,10Z,13Z,16Z,19Z)/20:4(7E,9E,11Z,13E)-3OH(5S,6R,15S)); PC(22:6(4Z,7Z,10Z,13Z,16Z,19Z)/20:4(8Z,11Z,14Z,17Z)-2OH(5S,6R)); PC(22:6(4Z,7Z,10Z,13Z,16Z,19Z)/20:5(5Z,8Z,10E,14Z,17Z)-OH(12)); PC(22:6(4Z,7Z,10Z,13Z,16Z,19Z)/20:5(5Z,8Z,11Z,14Z,16E)-OH(18)); PC(22:6(4Z,7Z,10Z,13Z,16Z,19Z)/20:5(5Z,8Z,11Z,14Z,16E)-OH(18R)); PC(22:6(4Z,7Z,10Z,13Z,16Z,19Z)/20:5(6E,8Z,11Z,14Z,17Z)-OH(5)); PC(22:6(4Z,7Z,10Z,13Z,16Z,19Z)/20:5(7Z,9Z,11E,13E,17Z)-3OH(5,6,15)); PC(22:6(4Z,7Z,10Z,13Z,16Z,19Z)/22:5(4Z,7Z,10Z,13Z,19Z)-O(16,17)); PC(22:6(4Z,7Z,10Z,13Z,16Z,19Z)/22:6(4Z,7Z,10Z,12E,16Z,19Z)-OH(14)); PC(22:6(4Z,7Z,10Z,13Z,16Z,19Z)/22:6(4Z,7Z,10Z,13E,15E,19Z)-OH(17)); PC(22:6(4Z,7Z,10Z,13Z,16Z,19Z)/22:6(4Z,7Z,11E,13Z,15E,19Z)-2OH(10S,17)); PC(22:6(4Z,7Z,10Z,13Z,16Z,19Z)/22:6(4Z,8Z,10Z,13Z,16Z,19Z)-OH(7)); PC(22:6(4Z,7Z,10Z,13Z,16Z,19Z)/22:6(5Z,7Z,10Z,13Z,16Z,19Z)-OH(4)); PC(22:6(4Z,7Z,10Z,13Z,16Z,19Z)/22:6(5Z,8E,10Z,13Z,15E,19Z)-2OH(7S, 17S)); PC(22:6(4Z,7Z,10Z,13Z,16Z,19Z)/5-iso PGF2VI); PC(22:6(4Z,7Z,10Z,13Z,16Z,19Z)/6 keto-PGF1alpha); PC(22:6(4Z,7Z,10Z,13Z,16Z,19Z)/LTE4); PC(22:6(4Z,7Z,10Z,13Z,16Z,19Z)/PGD1); PC(22:6(4Z,7Z,10Z,13Z,16Z,19Z)/PGD2); PC(22:6(4Z,7Z,10Z,13Z,16Z,19Z)/PGE1); PC(22:6(4Z,7Z,10Z,13Z,16Z,19Z)/PGE2); PC(22:6(4Z,7Z,10Z,13Z,16Z,19Z)/PGF1alpha); PC(22:6(4Z,7Z,10Z,13Z,16Z,19Z)/PGF2alpha); PC(22:6(4Z,7Z,10Z,13Z,16Z,19Z)/PGJ2); PC(22:6(4Z,7Z,10Z,13Z,16Z,19Z)/TXB2); PC(22:6(4Z,7Z,11E,13Z,15E,19Z)-2OH(10S,17)/14:0); PC(22:6(4Z,7Z,11E,13Z,15E,19Z)-2OH(10S,17)/14:1(9Z)); PC(22:6(4Z,7Z,11E,13Z,15E,19Z)-2OH(10S,17)/15:0); PC(22:6(4Z,7Z,11E,13Z,15E,19Z)-2OH(10S,17)/16:0); PC(22:6(4Z,7Z,11E,13Z,15E,19Z)-2OH(10S,17)/16:1(9Z)); PC(22:6(4Z,7Z,11E,13Z,15E,19Z)-2OH(10S,17)/17:0); PC(22:6(4Z,7Z,11E,13Z,15E,19Z)-2OH(10S,17)/18:0); PC(22:6(4Z,7Z,11E,13Z,15E,19Z)-2OH(10S,17)/18:1(11Z)); PC(22:6(4Z,7Z,11E,13Z,15E,19Z)-2OH(10S,17)/18:1(9Z))